One subsystem of Path2Models BMID000000142173, a genome-scale metabolic model of Riemerella anatipestifer RA-CH-2: 22 reactions and 12 genes.
The model assigns no subsystems; reactions are grouped by the KEGG pathway of their KEGG reaction, so a group may be only a fragment of its pathway. Arrows are two-way because the pipeline did not curate directions.

1. dihydrofolate:NAD+ oxidoreductase, EC 1.5.1.3
   H(+) + NADH(2-) + folate ⇌ dihydrofolate(2-) + NAD(+)  (intracellular)
   Genes: G148_0885

2. 5,6,7,8-tetrahydrofolate:NAD+ oxidoreductase, EC 1.5.1.3
   H(+) + NADH(2-) + dihydrofolate(2-) ⇌ (6S)-5,6,7,8-tetrahydrofolate + NAD(+)  (intracellular)
   Genes: G148_0885

3. 5,6,7,8-tetrahydrofolate:NAD+ oxidoreductase, EC 1.5.1.3
   2 H(+) + 2 NADH(2-) + folate ⇌ (6S)-5,6,7,8-tetrahydrofolate + 2 NAD(+)  (intracellular)
   Genes: G148_0885

4. 5,6,7,8-tetrahydrofolate:NADP+ oxidoreductase, EC 1.5.1.3
   H(+) + dihydrofolate(2-) + NADPH ⇌ NADP(+) + (6S)-5,6,7,8-tetrahydrofolate  (intracellular)
   Genes: G148_0885

5. dihydrofolate:NADP+ oxidoreductase, EC 1.5.1.3
   H(+) + NADPH + folate ⇌ dihydrofolate(2-) + NADP(+)  (intracellular)
   Genes: G148_0885

6. 7,8-dihydropteroate:L-glutamate ligase (ADP-forming), EC 6.3.2.12, 6.3.2.17
   H(+) + dihydrofolate(2-) + ADP + phosphate ⇌ ATP + L-glutamate + 7,8-dihydropteroate  (intracellular)
   Genes: G148_0304

7. 2-amino-4-hydroxy-6-hydroxymethyl-7,8-dihydropteridine-diphosphate:4-aminobenzoate 2-amino-4-hydroxydihydropteridine-6-methenyltransferase, EC 2.5.1.15
   2-Amino-4-hydroxy-6-hydroxymethyl-7,8-dihydropteridine diphosphate + 4-aminobenzoate ⇌ diphosphate(3-) + 7,8-dihydropteroate  (intracellular)
   Genes: G148_1096

8. 2-amino-4-hydroxy-6-hydroxymethyl-7,8-dihydropteridine:4-aminobenzoate 2-amino-4-hydroxydihydropteridine-6-methenyltransferase, EC 2.5.1.15
   H2O + 7,8-dihydropteroate ⇌ 4-aminobenzoate + 2-amino-6-(hydroxymethyl)-7,8-dihydropteridin-4-ol  (intracellular)
   Genes: G148_1096

9. ATP:2-amino-4-hydroxy-6-hydroxymethyl-7,8-dihydropteridine 6'-pyrophosphotransferase, EC 2.7.6.3
   H(+) + 2-Amino-4-hydroxy-6-hydroxymethyl-7,8-dihydropteridine diphosphate + AMP ⇌ ATP + 2-amino-6-(hydroxymethyl)-7,8-dihydropteridin-4-ol  (intracellular)
   Genes: G148_1042

10. 2-amino-4-hydroxy-6-(D-erythro-1,2,3-trihydroxypropyl)-7,8-dihydropteridine glycolaldehyde-lyase, EC 4.1.2.25
   7,8-dihydroneopterin ⇌ glycolaldehyde + 2-amino-6-(hydroxymethyl)-7,8-dihydropteridin-4-ol  (intracellular)
   Genes: G148_0021

11. 4-amino-4-deoxychorismate pyruvate-lyase, EC 4.1.3.38
   H(+) + pyruvate + 4-aminobenzoate ⇌ 4-amino-4-deoxychorismate(1-)  (intracellular)
   Genes: G148_0494

12. chorismate:L-glutamine aminotransferase, EC 2.6.1.85
   chorismate(2-) + L-glutamine zwitterion ⇌ 4-amino-4-deoxychorismate(1-) + L-glutamate  (intracellular)
   Genes: G148_0495

13. Tetrahydrofolyl-[Glu](n):L-glutamate gamma-ligase (ADP-forming), EC 6.3.2.17
   Tetrahydrofolyl-[Glu](n) + ATP + L-glutamate ⇌ Tetrahydrofolyl-[Glu](n) + ADP + phosphate  (intracellular)
   Genes: G148_0304

14. Tetrahydrofolate:L-glutamate gamma-ligase (ADP-forming), EC 6.3.2.17
   ATP + (6S)-5,6,7,8-tetrahydrofolate + L-glutamate ⇌ a tetrahydrofolate-glutamate + ADP + phosphate  (intracellular)
   Genes: G148_0304

15. 5,6,7,8-tetrahydrofolate:NADP+ oxidoreductase, EC 1.5.1.3
   2 H(+) + 2 NADPH + folate ⇌ 2 NADP(+) + (6S)-5,6,7,8-tetrahydrofolate  (intracellular)
   Genes: G148_0885

16. GTP 8,9-hydrolase, EC 3.5.4.16
   H(+) + H2O + GTP ⇌ Formamidopyrimidine nucleoside triphosphate  (intracellular)
   Genes: G148_0117

17. formamidopyrimidine nucleoside triphosphate amidohydrolase, EC 3.5.4.16
   H2O + Formamidopyrimidine nucleoside triphosphate ⇌ 2 H(+) + formate + triaminopyrimidine triphosphate  (intracellular)
   Genes: G148_0117

18. 2,5-Diaminopyrimidine nucleoside triphosphate mutase, EC 3.5.4.16
   H(+) + triaminopyrimidine triphosphate ⇌ 2,5-Diamino-6-(5'-triphosphoryl-3',4'-trihydroxy-2'-oxopentyl)- amino-4-oxopyrimidine  (intracellular)
   Genes: G148_0117

19. 2-Amino-4-hydroxy-6-(erythro-1,2,3-trihydroxypropyl) dihydropteridine triphosphate hydrolase, EC 3.5.4.16
   H(+) + H2O + 7,8-dihydroneopterin 3'-triphosphate(4-) ⇌ 2,5-Diamino-6-(5'-triphosphoryl-3',4'-trihydroxy-2'-oxopentyl)- amino-4-oxopyrimidine  (intracellular)
   Genes: G148_0117

20. 2-Amino-4-hydroxy-6-(erythro-1,2,3-trihydroxypropyl) dihydropteridine triphosphate phosphohydrolase (alkaline optimum), EC 3.1.3.1
   3 H2O + 7,8-dihydroneopterin 3'-triphosphate(4-) ⇌ 2 H(+) + 3 phosphate + 7,8-dihydroneopterin  (intracellular)
   Genes: G148_0600 or G148_1074 or G148_1852

21. 2-amino-4-hydroxy-6-(erythro-1,2,3-trihydroxypropyl) dihydropteridine triphosphate lyase, EC 4.2.3.12
   H(+) + triphosphate(4-) + 6-pyruvoyl-5,6,7,8-tetrahydropterin ⇌ H(+) + 7,8-dihydroneopterin 3'-triphosphate(4-)  (intracellular)
   Genes: G148_0785

22. 7,8-dihydroneopterin 3'-triphosphate acetaldehyde-lyase (6-carboxy-5,6,7,8-tetrahydropterin and triphosphate-forming), EC 4.1.2.50
   H(+) + H2O + 7,8-dihydroneopterin 3'-triphosphate(4-) ⇌ 2 H(+) + 6-carboxy-5,6,7,8-tetrahydropterin + triphosphate(4-) + acetaldehyde  (intracellular)
   Genes: G148_0785

Genes: G148_0885, G148_0495, G148_0494, G148_0304, G148_1096, G148_1042, G148_0021, G148_0117, G148_0600, G148_1074, G148_1852, G148_0785

Subsystem: Folate biosynthesis